Lysine degradation in Coxiella burnetii Dugway 5J108-111
Subsystem of KBase model GCF_000017105.1, a genome-scale metabolic model of Coxiella burnetii Dugway 5J108-111. It holds 3 reactions and 4 genes.
The model file names no subsystems; reactions are grouped by the subsystem or pathway that their identifiers have in BiGG, VMH, KEGG or MetaCyc, so a group may be only a fragment of its pathway.

reaction | equation | compartment | EC | gene rule | PMID
6-Amino-2-oxohexanoate cyclation | 2-Oxo-6-aminocaproate => H2O + H+ + delta1-Piperideine-2-carboxylate | cytosol | - | - | -
L-Lysine 2,3-aminomutase | L-Lysine <=> L-beta-Lysine | cytosol | 5.4.3.2 | CBUD_RS00465 | -
Butanoyl-CoA:(acceptor) 2,3-oxidoreductase | NADH + H+ + Crotonyl-CoA => NAD + Butyryl-CoA | cytosol | 1.3.1.44, 1.3.8.1 | CBUD_RS11250 and CBUD_RS07465 and CBUD_RS03910 | -

Genes: CBUD_RS00465, CBUD_RS11250, CBUD_RS07465, CBUD_RS03910